Glycine, serine and threonine metabolism in Chlamydomonas reinhardtii
Subsystem of iCre1355_auto (FarukEfe/McMasterU-iGEM-2025-Modelling), a genome-scale metabolic model of Chlamydomonas reinhardtii. It holds 39 reactions and 51 genes.

- L-Alanine + Glyoxylate → Pyruvate + Glycine in the glyoxysome. alanine---glyoxylate aminotransferase, glyoxysome, encoded by Cre03.g182800.t1.1 or Cre16.g650650.t1.1 or Cre06.g294650.t1.2.
- Acetyl-CoA + Glycine ⇌ CoA + L-2-Amino-3-oxobutanoic acid + H+ in the glyoxysome. Acetyl-CoA:glycine C-acetyltransferase (EC 2.3.1.29, 2.3.1.37), encoded by Cre03.g146507.t1.1.
- L-2-Amino-3-oxobutanoic acid + H+ → Aminoacetone + CO2 in the glyoxysome. L-2-amino-3-oxobutanoate decarboxylation (spontaneous) (EC 1.1.1.381), no gene assigned.
- Aminoacetone + H2O + O2 + H+ → Methylglyoxal + Ammonium + Hydrogen peroxide in the glyoxysome. amine oxidase, glyoxysomal (EC 1.4.3.21, 1.4.3.4, 1.4.3.6), encoded by Cre09.g389250.t1.2.
- (R)-Glycerate + NADP+ ⇌ Hydroxypyruvate + NADPH + H+ in the cytosol. D-Glycerate:NADP+ 2-oxidoreductase, encoded by Cre16.g689700.t1.1 or Cre02.g087300.t1.1.
- L-Serine + Pyruvate ⇌ Hydroxypyruvate + L-Alanine in the cytosol. serine---pyruvate transaminase, encoded by Cre01.g005150.t1.1.
- (S)-2-Hydroxyglutarate + NAD+ ⇌ 2-Oxoglutarate + NADH + H+ in the chloroplast. (S)-2-hydroxyglutarate:NAD+ 2-oxidoreductase, encoded by Cre07.g344600.t1.2 or Cre07.g344550.t1.2 or Cre07.g344400.t1.2.
- 2-Oxoglutarate + L-Aspartate ⇌ L-Glutamate + Oxaloacetate in the chloroplast. aspartate aminotransferase, chloroplast (EC 2.6.1.1), encoded by Cre02.g097900.t1.2 or Cre09.g387726.t1.1 or Cre02.g147302.t1.1.
- 3-Phosphohydroxypyruvate + L-Glutamate → O-Phospho-L-serine + 2-Oxoglutarate in the chloroplast. phosphoserine aminotransferase (EC 2.6.1.52), encoded by Cre07.g331550.t1.2.
- O-Phospho-L-serine + H2O → L-Serine + Phosphate in the chloroplast. phosphoserine phosphatase (EC 3.1.3.3), encoded by Cre04.g217959.t1.1 or Cre04.g217959.t2.1.
- L-Serine ⇌ Pyruvate + Ammonium in the chloroplast. threonine ammonia-lyase (serine) (EC 4.3.1.15, 4.3.1.17, 4.3.1.19), encoded by Cre02.g073200.t1.2.
- Dihydrolipolprotein + NAD+ → Lipoylprotein + NADH + H+ in the mitochondria. dihydrolipoyl dehydrogenase, encoded by Cre18.g749847.t1.1 or Cre18.g749847.t2.1.
- Glycine + Lipoylprotein → S-Aminomethyldihydrolipoylprotein + CO2 in the mitochondria. glycine dehydrogenase (decarboxylating) (EC 1.4.4.2), encoded by Cre12.g534800.t1.1 and Cre06.g253350.t1.2.
- Glycolate + Oxidized ferredoxin → Glyoxylate + Reduced ferredoxin in the mitochondria. Glycolate dehydrogenase, encoded by Cre12.g559950.t1.2 and Cre06.g288700.t1.2.
- L-Alanine + Glyoxylate → Pyruvate + Glycine in the mitochondria. alanine---glyoxylate aminotransferase, encoded by Cre03.g182800.t1.1 or Cre16.g650650.t1.1 or Cre06.g294650.t1.2.
- 5,10-Methylenetetrahydrofolate + Glycine + H2O ⇌ 5,6,7,8-Tetrahydrofolate + L-Serine in the mitochondria. glycine hydroxymethyltransferase, encoded by Cre09.g411900.t1.1 or Cre06.g293950.t1.2 or Cre16.g664550.t1.2.
- L-Serine + Glyoxylate ⇌ Hydroxypyruvate + Glycine in the mitochondria. serine--glyoxylate aminotransferase (EC 2.6.1.45), encoded by Cre01.g005150.t1.1.
- ATP + Glycine + tRNA(Gly) → AMP + Diphosphate + Glycyl-tRNA(Gly) + H+ in the mitochondria. glycine---tRNA ligase, mitochondria (EC 6.1.1.14), encoded by Cre05.g233800.t1.2.
- Hydroxypyruvate + NADH + H+ → (R)-Glycerate + NAD+ in the mitochondria. glycerate dehydrogenase, mitochondrial (EC 4.2.1.30), encoded by Cre06.g295450.t1.2.
- Glyoxylate + L-Glutamate → Glycine + 2-Oxoglutarate in the mitochondria. glycine transaminase (EC 2.6.1.4, 2.6.1.44), encoded by Cre01.g005150.t1.1 or Cre10.g451950.t1.2 or Cre06.g284700.t1.2.
- ATP + (R)-Glycerate → ADP + 3-Phospho-D-glycerate + H+ in the chloroplast. ATP:(R)-glycerate 3-phosphotransferase (EC 2.7.1.31), encoded by Cre12.g542300.t1.2.
- 3-Phospho-D-glycerate + NAD+ → 3-Phosphohydroxypyruvate + NADH + H+ in the chloroplast. phosphoglycerate dehydrogenase (EC 1.1.1.95), encoded by Cre07.g344600.t1.2 or Cre07.g344550.t1.2 or Cre07.g344400.t1.2.
- 2-Phosphoglycolate + H2O → Glycolate + Phosphate in the chloroplast. Phosphoglycolate phosphatase, chloroplast (EC 3.1.3.18), encoded by Cre03.g168700.t1.2.
- ATP + L-Threonine + tRNA(Thr) → AMP + Diphosphate + L-Threonyl-tRNA(Thr) + H+ in the mitochondria. threonine---tRNA ligase, mitochondria, encoded by Cre06.g273300.t1.2.
- ATP + L-Aspartate → ADP + 4-Phospho-L-aspartate in the chloroplast. aspartate kinase (EC 2.7.2.4), encoded by Cre10.g458500.t1.2 or Cre18.g749447.t1.1 or Cre18.g749447.t2.1.
- 4-Phospho-L-aspartate + NADPH + H+ → L-Aspartate 4-semialdehyde + Phosphate + NADP+ in the chloroplast. aspartate-semialdehyde dehydrogenase (EC 1.2.1.11), encoded by Cre09.g389689.t1.1.
- L-Aspartate 4-semialdehyde + NADPH + H+ → L-Homoserine + NADP+ in the chloroplast. homoserine dehydrogenase (EC 1.1.1.3), encoded by Cre02.g109550.t1.2 or Cre18.g749447.t1.1 or Cre18.g749447.t2.1.
- ATP + L-Homoserine → ADP + O-Phospho-L-homoserine + H+ in the chloroplast. homoserine kinase (EC 2.7.1.39), encoded by Cre02.g082200.t1.1.
- O-Phospho-L-homoserine + H2O → L-Threonine + Phosphate in the chloroplast. threonine synthase (EC 4.2.3.1), encoded by Cre10.g451900.t1.1.
- L-Threonine ⇌ Glycine + Acetaldehyde in the chloroplast. threonine aldolase (EC 4.1.2.48, 4.1.2.5), encoded by Cre10.g423550.t1.1.
- Dihydrolipoamide + NAD+ ⇌ H+ + Lipoamide + NADH in the chloroplast. dihydrolipoamide dehydrogenase (E3), chloroplast (EC 1.8.1, 1.8.1.4), encoded by Cre01.g016500.t1.1.
- L-Serine ⇌ D-Serine in the cytosol. Serine racemase (EC 5.1.1.10, 5.1.1.18), encoded by Cre06.g278101.t1.1.
- D-Serine ⇌ Pyruvate + Ammonium in the cytosol. threonine ammonia-lyase (D-serine), encoded by Cre06.g278101.t1.1.
- ATP + Glycine + tRNA(Gly) → AMP + Diphosphate + Glycyl-tRNA(Gly) + H+ in the cytosol. glycine---tRNA ligase, encoded by Cre10.g433000.t1.1 or Cre05.g233800.t1.2.
- Glycyl-tRNA(Gly) + H2O → Glycine + tRNA(Gly) in the cytosol. glycine-tRNA aminoacylhydrolase, encoded by Cre17.g747297.t1.1 or Cre02.g076600.t1.2.
- ATP + L-Serine + tRNA(Ser) → AMP + Diphosphate + L-Seryl-tRNA(Ser) + H+ in the cytosol. serine---tRNA ligase, encoded by Cre02.g082877.t1.1 or Cre03.g189400.t1.2 or Cre02.g082825.t1.1.
- L-Seryl-tRNA(Ser) + H2O → L-Serine + tRNA(Ser) in the cytosol. serine-tRNA aminoacylhydrolase, encoded by Cre17.g747297.t1.1 or Cre02.g076600.t1.2.
- ATP + L-Threonine + tRNA(Thr) → AMP + Diphosphate + L-Threonyl-tRNA(Thr) + H+ in the cytosol. threonine---tRNA ligase, encoded by Cre10.g421600.t1.2 or Cre06.g273300.t1.2.
- L-Threonyl-tRNA(Thr) + H2O → L-Threonine + tRNA(Thr) in the cytosol. threonine-tRNA aminoacylhydrolase, encoded by Cre17.g747297.t1.1 or Cre02.g076600.t1.2.

Genes: Cre02.g097900.t1.2, Cre09.g387726.t1.1, Cre02.g147302.t1.1, Cre03.g182800.t1.1, Cre16.g650650.t1.1, Cre06.g294650.t1.2, Cre09.g411900.t1.1, Cre06.g293950.t1.2, Cre16.g664550.t1.2, Cre03.g146507.t1.1, Cre16.g689700.t1.1, Cre02.g087300.t1.1, Cre01.g005150.t1.1, Cre10.g423550.t1.1, Cre02.g073200.t1.2, Cre07.g344600.t1.2, Cre07.g344550.t1.2, Cre07.g344400.t1.2, Cre06.g278101.t1.1, Cre09.g389250.t1.2, Cre18.g749847.t1.1, Cre18.g749847.t2.1, Cre12.g559950.t1.2, Cre06.g288700.t1.2, Cre06.g295450.t1.2, Cre12.g534800.t1.1, Cre06.g253350.t1.2, Cre12.g542300.t1.2, Cre10.g451950.t1.2, Cre06.g284700.t1.2, Cre10.g433000.t1.1, Cre05.g233800.t1.2, Cre02.g082200.t1.1, Cre03.g168700.t1.2, Cre07.g331550.t1.2, Cre04.g217959.t1.1, Cre04.g217959.t2.1, Cre02.g082877.t1.1, Cre03.g189400.t1.2, Cre02.g082825.t1.1, Cre10.g451900.t1.1, Cre10.g421600.t1.2, Cre06.g273300.t1.2, Cre17.g747297.t1.1, Cre02.g076600.t1.2, Cre09.g389689.t1.1, Cre10.g458500.t1.2, Cre18.g749447.t1.1, Cre18.g749447.t2.1, Cre02.g109550.t1.2, Cre01.g016500.t1.1